# 2-Oxocarboxylic acid metabolism - Paucilactobacillus oligofermentans
KEGG pathway lol01210
Organism: Paucilactobacillus oligofermentans (Prokaryotes > Bacteria > Bacilli > Paucilactobacillus)
Genes are placed on KEGG's reference pathway by orthology. The organism may not use every step.
Class: Pathway map

2-Oxocarboxylic acids, also called 2-oxo acids and alpha-keto acids, are the most elementary set of metabolites that includes pyruvate (2-oxopropanoate), 2-oxobutanoate, oxaloacetate (2-oxosuccinate) and 2-oxoglutarate. This diagram illustrates the architecture of chain extension and modification reaction modules for 2-oxocarboxylic acids. The chain extension module RM001 is a tricarboxylic pathway where acetyl-CoA derived carbon is used to extend the chain length by one. The chain modification modules RM002 (including RM032) and RM033, together with a reductive amination step (RC00006 or RC00036), generate basic and branched-chain amino acids, respectively. The modification module RM030 is used in the biosynthesis of glucosinolates, a class of plant secondary metabolites, for conversion to oxime followed by addition of thio-glucose moiety. Furthermore, the chain extension from 2-oxoadipate to 2-oxosuberate is followed by coenzyme B biosynthesis in methonogenic archaea.

## Reactions
Pyruvate => (S)-2-Acetolactate. (S)-2-Acetolactate + CO2 <=> 2 Pyruvate (R00226, EC 2.2.1.6). Catalysed by acetolactate synthase I/II/III large subunit: alsS (LACOL_0671).
3-Methyl-2-oxobutanoic acid <=> L-Valine. L-Valine + 2-Oxoglutarate <=> 3-Methyl-2-oxobutanoic acid + L-Glutamate (R01214, EC 2.6.1.42). Catalysed by branched-chain amino acid aminotransferase: LACOL_1327.
2-Oxobutanoate => (S)-2-Aceto-2-hydroxybutanoate. Pyruvate + 2-Oxobutanoate <=> (S)-2-Aceto-2-hydroxybutanoate + CO2 (R08648, EC 2.2.1.6). Catalysed by acetolactate synthase I/II/III large subunit: alsS.
(S)-3-Methyl-2-oxopentanoic acid <=> L-Isoleucine. L-Isoleucine + 2-Oxoglutarate <=> (S)-3-Methyl-2-oxopentanoic acid + L-Glutamate (R02199, EC 2.6.1.42). Catalysed by branched-chain amino acid aminotransferase: LACOL_1327.
L-Aspartate => 4-Phospho-L-aspartate. ATP + L-Aspartate <=> ADP + 4-Phospho-L-aspartate (R00480, EC 2.7.2.4). Catalysed by aspartate kinase: LACOL_1266.
4-Phospho-L-aspartate => L-Aspartate 4-semialdehyde. L-Aspartate 4-semialdehyde + Orthophosphate + NADP+ <=> 4-Phospho-L-aspartate + NADPH + H+ (R02291, EC 1.2.1.11). Catalysed by aspartate-semialdehyde dehydrogenase: LACOL_0063, LACOL_0333.
2-Oxoglutarate => Succinyl-CoA. 2-Oxoglutarate + CoA + NAD+ <=> Succinyl-CoA + CO2 + NADH + H+ (R08549, EC 1.2.1.105). Catalysed by dihydrolipoyl dehydrogenase: pdhD (LACOL_1150).
2-Oxoadipate => Glutaryl-CoA. 2-Oxoadipate + CoA + NAD+ <=> Glutaryl-CoA + CO2 + NADH + H+ (R01933, EC 1.2.1.-). Catalysed by dihydrolipoyl dehydrogenase: pdhD.
Pyruvate => Acetyl-CoA. Pyruvate + CoA + NAD+ <=> Acetyl-CoA + CO2 + NADH + H+ (R00209, EC 1.2.1.104). Catalysed by pyruvate dehydrogenase E1 component subunit alpha: pdhA (LACOL_1153); pyruvate dehydrogenase E1 component subunit beta: pdhB (LACOL_1152); dihydrolipoyl dehydrogenase: pdhD; pyruvate dehydrogenase E2 component (dihydrolipoyllysine-residue acetyltransferase): pdhC (LACOL_1151).
(S)-2-Acetolactate => (R)-Acetoin. (S)-2-Acetolactate <=> (R)-Acetoin + CO2 (R02948, EC 4.1.1.5). Catalysed by acetolactate decarboxylase: alsD (LACOL_0672).
3-Methyl-2-oxobutanoic acid => 2-Methylpropanoyl-CoA. 3-Methyl-2-oxobutanoic acid + CoA + NAD+ <=> 2-Methylpropanoyl-CoA + CO2 + NADH + H+ (R01210, EC 1.2.1.25). Catalysed by dihydrolipoyl dehydrogenase: pdhD.
2-Oxobutanoate <=> (S)-2-Aminobutanoate. (S)-2-Aminobutanoate + 2-Oxoglutarate <=> 2-Oxobutanoate + L-Glutamate (R10991, EC 2.6.1.42). Catalysed by branched-chain amino acid aminotransferase: LACOL_1327.
(S)-3-Methyl-2-oxopentanoic acid => (S)-2-Methylbutanoyl-CoA. (S)-3-Methyl-2-oxopentanoic acid + CoA + NAD+ <=> (S)-2-Methylbutanoyl-CoA + CO2 + NADH + H+ (R03171, EC 1.2.1.25). Catalysed by dihydrolipoyl dehydrogenase: pdhD.
4-Methyl-2-oxopentanoate <=> L-Leucine. L-Leucine + 2-Oxoglutarate <=> 4-Methyl-2-oxopentanoate + L-Glutamate (R01090, EC 2.6.1.42). Catalysed by branched-chain amino acid aminotransferase: LACOL_1327.
4-Methyl-2-oxopentanoate => 3-Methylbutanoyl-CoA. 4-Methyl-2-oxopentanoate + CoA + NAD+ <=> 3-Methylbutanoyl-CoA + CO2 + NADH + H+ (R01651, EC 1.2.1.25). Catalysed by dihydrolipoyl dehydrogenase: pdhD.
Links 2-Oxo-5-methylthiopentanoic acid and Homomethionine. 2-Oxo-5-methylthiopentanoic acid + L-Amino acid <=> Homomethionine + 2-Oxo acid (R08622, EC 2.6.1.-). Catalysed by branched-chain amino acid aminotransferase: LACOL_1327.
Links 2-Oxo-6-methylthiohexanoic acid and Dihomomethionine. 2-Oxo-6-methylthiohexanoic acid + L-Amino acid <=> Dihomomethionine + 2-Oxo acid (R08626, EC 2.6.1.-). Catalysed by branched-chain amino acid aminotransferase: LACOL_1327.

## Modules complete in this genome
Pyruvate oxidation, pyruvate => acetyl-CoA (M00307)
